A KEGG organism pathway
Organism: Mycobacteroides salmoniphilum (Prokaryotes > Bacteria > Actinomycetota > Mycobacteroides)
The steps and any description are KEGG's general ones. This genome's genes are matched to them by orthology.

## Reactions
  Nitrite => Ammonia. Ammonia + 3 NAD+ + 2 H2O <=> Nitrite + 3 NADH + 3 H+ (R00787, EC 1.7.1.15). Catalysed by nitrite reductase (NADH) large subunit: nasD (DSM43276_03347); nitrite reductase (NADH) small subunit: nirD (DSM43276_03346).

Name of this pathway: Nitrogen cycle - Mycobacteroides salmoniphilum
KEGG pathway msal01310
Class: Pathway map

This map is essentially the same as map00910 Nitrogen metabolism, but an emphasis here is how chemical compounds are transformed as a biogeochemical cycle and how different microorganisms are involved in specific transformation processes represented by KEGG module M numbers. They include: nitrogen fixation of converting atmospheric nitrogen to ammonia by diazotrophs, such as Rhizobium and Klebsiella, nitrification or oxidation of ammonia to nitrite and nitrate by denitrifying bacteria, such as Nitrosospira, denitrification or reduction of nitrate ultimately to molecular nitrogen by denitrifying bacteria, such as Pseudomonas, dissimilatory nitrate reduction from nitrate to ammonia by many bacteria including Enterobacteria, and annamox or anaerobic ammonium oxidation for conversion of nitrite and ammonium ion directly to molecular nitrogen by certain Planctomycetota. In the nitrogen cycle, eukaryotes are involved only in the energy-consuming assimilatory nitrate reduction. More details of organism groups responsible for each transformation step can be viewed from Taxonomy mapping.
